One subsystem of KBase model GCF_000724485.1, a genome-scale metabolic model of Bacillus methanolicus MGA3: 3 reactions and 4 genes.
The model file names no subsystems; reactions are grouped by the subsystem or pathway that their identifiers have in BiGG, VMH, KEGG or MetaCyc, so a group may be only a fragment of its pathway.

reaction | equation | compartment | EC | gene rule | PMID
(S)-3-Hydroxybutanoyl-CoA:NADP+ oxidoreductase | NADP + (S)-3-Hydroxybutyryl-CoA <=> NADPH + H+ + Acetoacetyl-CoA | cytosol | 1.1.1.157 | BMMGA3_RS15635 | -
4-Carboxymethylbut-3-en-4-olide enol-lactonohydrolase | H2O + 3-oxoadipate-enol-lactone => H+ + 3-Oxoadipate | cytosol | 3.1.1.24 | BMMGA3_RS09275 and BMMGA3_RS07265 | -
4-oxalocrotonate tautomerase | 2-Hydroxymuconate => 4-Oxalocrotonate | cytosol | 5.3.2.-, 5.3.2.6 | BMMGA3_RS15695 | -

Genes: BMMGA3_RS15635, BMMGA3_RS09275, BMMGA3_RS07265, BMMGA3_RS15695

Subsystem: Benzoate degradation